A KEGG organism pathway
Organism: Brucella ceti TE10759-12 (Prokaryotes > Bacteria > Alphaproteobacteria > Brucella)
Derived from the reference map by orthology, which does not show that the pathway is active here.
Only part of this genome's gene assignments is listed here.

[Reactions]
- dTDP-4-oxo-6-deoxy-D-glucose <=> dTDP-4-dehydro-beta-L-rhamnose (R06514, EC 5.1.3.13). Catalysed by dTDP-4-dehydrorhamnose 3,5-epimerase: rfbC (V910_200801).
- D-Glucose 1-phosphate <=> D-Glucose 6-phosphate (R08639, EC 5.4.2.2). Catalysed by phosphoglucomutase: V910_101909.
- 1D-myo-Inositol 3-phosphate => myo-Inositol. 1D-myo-Inositol 3-phosphate + H2O <=> myo-Inositol + Orthophosphate (R01187, EC 3.1.3.25). Catalysed by myo-inositol-1(or 4)-monophosphatase: V910_100317, V910_200550, V910_200996.
- myo-Inositol => 2,4,6/3,5-Pentahydroxycyclohexanone. myo-Inositol + NAD+ <=> 2,4,6/3,5-Pentahydroxycyclohexanone + NADH + H+ (R01183, EC 1.1.1.18). Catalysed by myo-inositol 2-dehydrogenase / D-chiro-inositol 1-dehydrogenase: V910_200558.
- D-Glucose => D-Glucose 6-phosphate. ATP + D-Glucose <=> ADP + D-Glucose 6-phosphate (R00299, EC 2.7.1.2). Catalysed by glucokinase: glk (V910_200245).

Name of this pathway: Streptomycin biosynthesis - Brucella ceti TE10759-12
KEGG pathway bcet00521
Class: Metabolism > Biosynthesis of other secondary metabolites
